Model Exported from COBRA Toolbox (emilpaulitz/PCM): MetaCyc:5-deoxystrigol biosynthesis
Organism: an organism or community that the file does not name
3 reactions and 3 genes.

- beta-Carotene ⇌ 9-cis-beta-Carotene in the chloroplast. beta-carotene 9-cis-all-trans isomerase (EC 5.2.1.14), encoded by AT1G03055.
- O2, oxygen + 9-cis-beta-Carotene ⇌ 9-cis-10'-Apo-beta-carotenal + beta-Ionone in the chloroplast. 9-cis-beta-carotene:O2 oxidoreductase (9',10'-cleaving) (EC 1.13.11.68), encoded by AT2G44990.
- 2 O2, oxygen + 9-cis-10'-Apo-beta-carotenal ⇌ Carlactone + (2E,4E,6E)-7-Hydroxy-4-methylhepta-2,4,6-trienal in the chloroplast. 9-cis-10'-apo-beta-carotenal:O2 oxidoreductase (14,15-cleaving, carlactone-forming) (EC 1.13.11.69), encoded by AT4G32810.